KBase model GCF_000307165.1: Propanoate metabolism
Organism: Amphibacillus xylanus NBRC 15112
4 reactions and 4 genes.
The model file names no subsystems; reactions are grouped by the subsystem or pathway that their identifiers have in BiGG, VMH, KEGG or MetaCyc, so a group may be only a fragment of its pathway.

1. propanoyl-CoA:formate C-propanoyltransferase (rxn04794_c0), EC 2.3.1.-, 2.3.1.54
   CoA + 2-Oxobutyrate <-> Formate + Propionyl-CoA  (cytosol)
   Genes: AXY_RS01630

2. propanoyl-CoA:phosphate propanoyltransferase (rxn00670_c0), EC 2.3.1.-, 2.3.1.222, 2.3.1.8
   Phosphate + Propionyl-CoA <-> CoA + Propionyl phosphate  (cytosol)
   Genes: AXY_RS10510

3. ATP:propanoate phosphotransferase (rxn00985_c0), EC 2.7.2.1, 2.7.2.15
   ATP + Propionate <-> ADP + Propionyl phosphate  (cytosol)
   Genes: AXY_RS04770

4. glycerone-phosphate phosphate-lyase (methylglyoxal-forming) (rxn00748_c0), EC 4.2.3.3
   Glycerone-phosphate -> Phosphate + 2-Oxopropanal  (cytosol)
   Genes: AXY_RS06475

Genes: AXY_RS01630, AXY_RS06475, AXY_RS10510, AXY_RS04770